. (ModelSEED/MicrobiomeNotebooks): Transport
Organism: Solobacterium moorei DSM 22971
75 reactions and 138 genes.
The model file names no subsystems; reactions are grouped by the subsystem or pathway that their identifiers have in BiGG, VMH, KEGG or MetaCyc, so a group may be only a fragment of its pathway.

- H2O [cytosol] + ATP [cytosol] + Galactose [extracellular] -> ADP [cytosol] + Phosphate [cytosol] + H+ [cytosol] + Galactose [cytosol]. D-galactose transport via ABC system, encoded by DIOFOH_02905 and DIOFOH_02900 and DIOFOH_02895.
- H2O [cytosol] + ATP [cytosol] + L-methionine R-oxide [extracellular] -> ADP [cytosol] + Phosphate [cytosol] + H+ [cytosol] + L-methionine R-oxide [cytosol]. L-methionine R-oxide transport via ABC system, encoded by DIOFOH_01785 and DIOFOH_01780.
- H2O [cytosol] + ATP [cytosol] + Pb [cytosol] -> ADP [cytosol] + Phosphate [cytosol] + H+ [cytosol] + Pb [extracellular]. Lead (Pb+2) ABC transporter, encoded by DIOFOH_00745 or DIOFOH_11345 or DIOFOH_11925.
- Phosphoenolpyruvate [cytosol] + Salicin [extracellular] <-> Pyruvate [cytosol] + Salicin-6P [cytosol]. salicin transport via PEP:Pyr PTS, encoded by DIOFOH_05615.
- Phosphoenolpyruvate [cytosol] + GLUM [extracellular] <-> Pyruvate [cytosol] + D-Glucosamine phosphate [cytosol]. D-glucosamine transport via PEP:Pyr PTS, encoded by DIOFOH_05615.
- Phosphoenolpyruvate [cytosol] + D-Fructose [extracellular] <-> Pyruvate [cytosol] + D-fructose-1-phosphate [cytosol]. D-fructose transport via PEP:Pyr PTS, encoded by DIOFOH_00640 and DIOFOH_01330 and DIOFOH_01325 and DIOFOH_05615 and (DIOFOH_01325 or DIOFOH_01330) and DIOFOH_01330 and DIOFOH_00640 and (DIOFOH_00640 or DIOFOH_01325).
- Phosphoenolpyruvate [cytosol] + D-Mannitol [extracellular] <-> Pyruvate [cytosol] + D-mannitol-1-phosphate [cytosol]. mannitol transport via PEP:Pyr PTS, encoded by DIOFOH_05615.
- Phosphoenolpyruvate [cytosol] + Maltose [extracellular] <-> Pyruvate [cytosol] + maltose-6-phosphate [cytosol]. maltose transport via PEP:Pyr PTS, encoded by DIOFOH_05615 and (DIOFOH_07275 or DIOFOH_12180 or DIOFOH_12715) and (DIOFOH_07275 or DIOFOH_12180 or DIOFOH_12715).
- Phosphoenolpyruvate [cytosol] + Sucrose [extracellular] <-> Pyruvate [cytosol] + 6-Phosphosucrose [cytosol]. sucrose transport via PEP:Pyr PTS, encoded by DIOFOH_05615 and (DIOFOH_01200 or DIOFOH_01205) and (DIOFOH_01200 or DIOFOH_01205) and (DIOFOH_01200 or DIOFOH_01205).
- Phosphoenolpyruvate [cytosol] + Dulcose [extracellular] <-> Pyruvate [cytosol] + Galactitol 1-phosphate [cytosol]. Galactitol transport via PEP:Pyr PTS, encoded by DIOFOH_05615.
- Phosphoenolpyruvate [cytosol] + N-Acetyl-D-glucosamine [extracellular] <-> Pyruvate [cytosol] + N-Acetyl-D-glucosamine 6-phosphate [cytosol]. N-Acetyl-D-glucosamine transport via PEP:Pyr PTS, encoded by DIOFOH_05615.
- Phosphoenolpyruvate [cytosol] + Ursin [extracellular] <-> Pyruvate [cytosol] + Arbutin-6P [cytosol]. arbutin transport via PEP:Pyr PTS, encoded by DIOFOH_05615.
- Phosphoenolpyruvate [cytosol] + D-Mannose [extracellular] <-> Pyruvate [cytosol] + D-mannose-6-phosphate [cytosol]. D-mannose transport via PEP:Pyr PTS, encoded by (DIOFOH_00650 or DIOFOH_01875) and DIOFOH_01865 and DIOFOH_05615 and (DIOFOH_01880 or DIOFOH_12415) and DIOFOH_00650 and (DIOFOH_00650 or DIOFOH_01880 or DIOFOH_12415) and (DIOFOH_01885 or DIOFOH_12410) and DIOFOH_01875 and (DIOFOH_01885 or DIOFOH_12410) and DIOFOH_01865.
- Phosphoenolpyruvate [cytosol] + TRHL [extracellular] <-> Pyruvate [cytosol] + Trehalose 6-phosphate [cytosol]. trehalose transport via PEP:Pyr PTS, encoded by DIOFOH_05615.
- Phosphoenolpyruvate [cytosol] + CELB [extracellular] <-> Pyruvate [cytosol] + cellobiose 6-phoshate [cytosol]. cellobiose transport via PEP:Pyr PTS, encoded by (DIOFOH_01005 or DIOFOH_11150) and DIOFOH_01000 and (DIOFOH_01025 or DIOFOH_01045) and DIOFOH_01045.
- Pyruvate [extracellular] + H+ [extracellular] <-> Pyruvate [cytosol] + H+ [cytosol]. pyruvate reversible transport via proton symport, no gene assigned.
- H2O [cytosol] + ATP [cytosol] + Cd2+ [cytosol] -> ADP [cytosol] + Phosphate [cytosol] + H+ [cytosol] + Cd2+ [extracellular]. Cadmium-translocating P-type ATPase (EC 3.6.3.3, 3.6.3.46, 3.A.3.-.-), encoded by DIOFOH_00745 or DIOFOH_11345 or DIOFOH_11925.
- H2O [cytosol] + ATP [cytosol] + L-Leucine [extracellular] -> ADP [cytosol] + Phosphate [cytosol] + H+ [cytosol] + L-Leucine [cytosol]. nonpolar-amino-acid-transporting ATPase (EC 3.6.3.22), encoded by DIOFOH_11620 and DIOFOH_11630 and DIOFOH_11625 and DIOFOH_11635 and DIOFOH_11625 and DIOFOH_11615.
- H+ [extracellular] + chromate [cytosol] <-> H+ [cytosol] + chromate [extracellular]. chromate transport out via proton antiport (EC 2.A.51.-.-), encoded by DIOFOH_12465 or DIOFOH_12490.
- H2O [cytosol] + ATP [cytosol] + Cys-Gly [extracellular] -> ADP [cytosol] + Phosphate [cytosol] + H+ [cytosol] + Cys-Gly [cytosol]. oligopeptide-transporting ATPase (EC 3.6.3.23, 3.A.1.5.-), encoded by DIOFOH_04810 and (DIOFOH_04815 or DIOFOH_07560).
- H2O [cytosol] + ATP [cytosol] + Ni2+ [extracellular] -> ADP [cytosol] + Phosphate [cytosol] + H+ [cytosol] + Ni2+ [cytosol]. nickel transport via ABC system (EC 3.6.3.24, 7.2.2.i), encoded by DIOFOH_07565 and (DIOFOH_07545 or DIOFOH_07550).
- H2O [cytosol] + ATP [cytosol] + Phosphate [extracellular] -> ADP [cytosol] + 2 Phosphate [cytosol] + H+ [cytosol]. phosphate-transporting ATPase (EC 3.6.3.27, 3.A.1.7.-, 7.3.2.1), encoded by (DIOFOH_08095 and DIOFOH_08100 and DIOFOH_08110 and DIOFOH_08105) or DIOFOH_00570 or DIOFOH_00760 or DIOFOH_01220 or DIOFOH_01230 or DIOFOH_01650 or DIOFOH_01655 or DIOFOH_01730 or DIOFOH_01830 or DIOFOH_02040 or DIOFOH_03175 or DIOFOH_03185 or DIOFOH_03375 or DIOFOH_03385 or DIOFOH_03570 or DIOFOH_03735 or DIOFOH_03885 or DIOFOH_04820 or DIOFOH_05060 or DIOFOH_05445 or DIOFOH_05535 or DIOFOH_05855 or DIOFOH_06225 or DIOFOH_06495 or DIOFOH_06925 or DIOFOH_07545 or DIOFOH_07550 or DIOFOH_08160 or DIOFOH_08165 or DIOFOH_08425 or DIOFOH_09075 or DIOFOH_09230 or DIOFOH_09235 or DIOFOH_09305 or DIOFOH_09485 or DIOFOH_09970 or DIOFOH_09975 or DIOFOH_10955 or DIOFOH_11475 or DIOFOH_11480 or DIOFOH_11545 or DIOFOH_11615 or DIOFOH_11620 or DIOFOH_11650 or DIOFOH_11880 or DIOFOH_12480 or DIOFOH_12485 or DIOFOH_12665 or DIOFOH_12670.
- H2O [cytosol] + ATP [cytosol] + L-Methionine [extracellular] -> ADP [cytosol] + Phosphate [cytosol] + L-Methionine [cytosol] + H+ [cytosol]. nonpolar-amino-acid-transporting ATPase (EC 3.6.3.22), encoded by DIOFOH_01775 and DIOFOH_01785 and DIOFOH_01780.
- H2O [cytosol] + ATP [cytosol] + Zn2+ [extracellular] -> ADP [cytosol] + Phosphate [cytosol] + Zn2+ [cytosol] + H+ [cytosol]. zinc transport via ABC system (EC 3.A.1.15.-, 7.2.2.s), encoded by DIOFOH_00460 and DIOFOH_00455 and DIOFOH_00450.
- Zn2+ [extracellular] + H+ [extracellular] <-> Zn2+ [cytosol] + H+ [cytosol]. Zn2+:proton symport, encoded by DIOFOH_09360.
- H+ [extracellular] + Melibiose [extracellular] <-> H+ [cytosol] + Melibiose [cytosol]. melibiose transport in via symport, encoded by DIOFOH_06635.
- H2O [cytosol] + ATP [cytosol] + Spermidine [extracellular] -> ADP [cytosol] + Phosphate [cytosol] + H+ [cytosol] + Spermidine [cytosol]. spermidine transport via ABC system (EC 3.6.3.31), encoded by DIOFOH_03890 and DIOFOH_03900 and (DIOFOH_01230 or DIOFOH_03570 or DIOFOH_03885) and DIOFOH_03895.
- H2O [cytosol] + ATP [cytosol] + D-Methionine [extracellular] -> ADP [cytosol] + Phosphate [cytosol] + H+ [cytosol] + D-Methionine [cytosol]. D-methionine transport via ABC system (EC 7.4.2.j), encoded by DIOFOH_01785 and DIOFOH_01780.
- H2O [cytosol] + ATP [cytosol] + Gly-Cys [extracellular] -> ADP [cytosol] + Phosphate [cytosol] + H+ [cytosol] + Gly-Cys [cytosol]. Gly-Cys ABC transporters (EC 3.A.1.5.-), encoded by (DIOFOH_02535 or DIOFOH_03735) and (DIOFOH_02540 or DIOFOH_03740 or DIOFOH_04825).
- H2O [cytosol] + ATP [cytosol] + Putrescine [extracellular] -> ADP [cytosol] + Phosphate [cytosol] + H+ [cytosol] + Putrescine [cytosol]. putrescine transport via ABC system (EC 3.6.3.31), encoded by DIOFOH_03890 and DIOFOH_03900 and (DIOFOH_01230 or DIOFOH_03570 or DIOFOH_03885) and DIOFOH_03895.
- H+ [extracellular] + XAN [extracellular] <-> H+ [cytosol] + XAN [cytosol]. Xanthine ion-coupled transport (EC 2.A.40.-.-), encoded by DIOFOH_05255.
- H+ [extracellular] + Riboflavin [extracellular] <-> H+ [cytosol] + Riboflavin [cytosol]. riboflavin transport in via proton symport, encoded by DIOFOH_06045.
- H2O [cytosol] + ATP [cytosol] + Maltose [extracellular] -> ADP [cytosol] + Phosphate [cytosol] + H+ [cytosol] + Maltose [cytosol]. Maltose-ABC transport (EC 3.6.3.18, 3.6.3.19, 3.A.1.1.-), encoded by (DIOFOH_01740 and DIOFOH_01735 and DIOFOH_01745) or (DIOFOH_09935 and DIOFOH_09940).
- H+ [cytosol] + Na+ [extracellular] <-> H+ [extracellular] + Na+ [cytosol]. Proton sodium antiport, encoded by DIOFOH_12800.
- H2O [cytosol] + ATP [cytosol] + Phosphonate [extracellular] -> ADP [cytosol] + Phosphate [cytosol] + H+ [cytosol] + Phosphonate [cytosol]. phosphonate-transporting ATPase (EC 3.6.3.28, 7.3.2.2), encoded by (DIOFOH_08505 or DIOFOH_13020) and DIOFOH_13015.
- H2O [cytosol] + ATP [cytosol] + L-Methionine S-oxide [extracellular] -> ADP [cytosol] + Phosphate [cytosol] + H+ [cytosol] + L-Methionine S-oxide [cytosol]. L-methionine S-oxide transport via ABC system, encoded by DIOFOH_01785 and DIOFOH_01780.
- D-Glucose [extracellular] + Phosphoenolpyruvate [cytosol] -> Pyruvate [cytosol] + D-glucose-6-phosphate [cytosol]. D-glucose transport via PEP:Pyr PTS, encoded by (DIOFOH_07275 or DIOFOH_12180 or DIOFOH_12715) and DIOFOH_05175 and DIOFOH_06450 and DIOFOH_05615 and DIOFOH_06450 and (DIOFOH_07275 or DIOFOH_12180 or DIOFOH_12715) and DIOFOH_11020.
- Phosphate [extracellular] + 3 Na+ [extracellular] -> Phosphate [cytosol] + 3 Na+ [cytosol]. phosphate transport in/out via three Na+ symporter (EC 2.A.58.-.-), encoded by DIOFOH_02095.
- Mg [cytosol] <-> Mg [extracellular]. magnesium transport in/out via permease (no H+) (EC 1.A.35.-.-), encoded by DIOFOH_03655 or DIOFOH_03780.
- H2O [cytosol] + ATP [cytosol] + L-Isoleucine [extracellular] -> ADP [cytosol] + Phosphate [cytosol] + H+ [cytosol] + L-Isoleucine [cytosol]. nonpolar-amino-acid-transporting ATPase (EC 3.6.3.22), encoded by DIOFOH_11620 and DIOFOH_11630 and DIOFOH_11625 and DIOFOH_11635 and DIOFOH_11625 and DIOFOH_11615.
- H2O [cytosol] + ATP [cytosol] + BIOT [extracellular] -> ADP [cytosol] + Phosphate [cytosol] + H+ [cytosol] + BIOT [cytosol]. Biotin ABC transporter, encoded by DIOFOH_02385.
- H2O [cytosol] + ATP [cytosol] + Mn2+ [extracellular] -> ADP [cytosol] + Phosphate [cytosol] + Mn2+ [cytosol] + H+ [cytosol]. ABC-type manganese permease complex (EC 3.6.3.35, 3.A.1.15.-, 7.2.2.c), encoded by DIOFOH_11495 and DIOFOH_11490 and DIOFOH_11505 and DIOFOH_11500.
- H+ [extracellular] + Uracil [extracellular] <-> H+ [cytosol] + Uracil [cytosol]. Uracil permease (EC 2.A.40.-.-), encoded by DIOFOH_05255 or DIOFOH_05255.
- H2O [cytosol] + ATP [cytosol] + L-Valine [extracellular] -> ADP [cytosol] + Phosphate [cytosol] + H+ [cytosol] + L-Valine [cytosol]. nonpolar-amino-acid-transporting ATPase (EC 3.6.3.22), encoded by DIOFOH_11620 and DIOFOH_11630 and DIOFOH_11625 and DIOFOH_11635 and DIOFOH_11625 and DIOFOH_11615.
- K+ [extracellular] <-> K+ [cytosol]. Potassium uptake (EC 1.A.1.-.-), encoded by DIOFOH_04040.
- H2O [cytosol] + ATP [cytosol] + Thiamin [extracellular] -> ADP [cytosol] + Phosphate [cytosol] + H+ [cytosol] + Thiamin [cytosol]. thiamine transport via ABC system (EC 7.6.2.p), encoded by DIOFOH_01220.
- H2O [cytosol] + ATP [cytosol] + Ala-Ala [extracellular] -> ADP [cytosol] + Phosphate [cytosol] + H+ [cytosol] + Ala-Ala [cytosol]. D-alanyl-D-alanine (DalaDala) transport via ABC system (periplasm) (EC 3.6.3.23), encoded by DIOFOH_04810 and (DIOFOH_04815 or DIOFOH_07560).
- Phosphoenolpyruvate [cytosol] + N-Acetylmuramate [extracellular] -> Pyruvate [cytosol] + MurNAc 6-phosphate [cytosol]. N-acetylmuramate transport via PEP:Pyr PTS (periplasm), encoded by (DIOFOH_06435 or DIOFOH_06440) and (DIOFOH_06435 or DIOFOH_06440).
- H+ [extracellular] + Nitrate [cytosol] + Ubiquinol-8 [cytosol] -> H2O [cytosol] + Nitrite [cytosol] + Ubiquinone-8 [cytosol]. Nitrate reductase (Ubiquinol-8) (periplasm) (EC 1.7.99.4), encoded by DIOFOH_12880.
- L-Arginine [extracellular] + Ornithine [cytosol] <-> L-Arginine [cytosol] + Ornithine [extracellular]. arginine/ornithine antiporter (periplasm), encoded by DIOFOH_04730.
- Cl- [extracellular] <-> Cl- [cytosol]. chloride (Cl-1) transport via diffusion (extracellular to periplasm), encoded by DIOFOH_01640.
- H2O [cytosol] + ATP [cytosol] + Hg2+ [cytosol] -> ADP [cytosol] + Phosphate [cytosol] + H+ [cytosol] + Hg2+ [extracellular]. Mercury (Hg+2) ABC transporter (periplasm), encoded by DIOFOH_00745 or DIOFOH_11345 or DIOFOH_11925.
- 2 H+ [cytosol] + 3 Na+ [cytosol] + 2 Reducedferredoxin [cytosol] + Methanophenazine [cytosol] <-> 2 H+ [extracellular] + 3 Na+ [extracellular] + 2 Oxidizedferredoxin [cytosol] + Dihydromethanophenazine [cytosol]. rxa45615_c, encoded by DIOFOH_04010 or DIOFOH_04000 or DIOFOH_04005 or DIOFOH_03995 or DIOFOH_04015 or DIOFOH_04020 or DIOFOH_04000 or DIOFOH_04005.
- H2O [extracellular] <-> H2O [cytosol]. H2Ot5, no gene assigned.
- NH3 [extracellular] <-> NH3 [cytosol]. Ammonia transport via diffusion, no gene assigned.
- H+ [extracellular] + Tetrathionate [extracellular] <-> H+ [cytosol] + Tetrathionate [cytosol]. Tetrathionate transport in via proton symport, no gene assigned.
- Acetate [extracellular] + H+ [extracellular] <-> Acetate [cytosol] + H+ [cytosol]. acetate reversible transport via proton symport (EC 2.A.1.13.-), no gene assigned.
- Formate [extracellular] + H+ [extracellular] <-> Formate [cytosol] + H+ [cytosol]. formate transport in via proton symport, no gene assigned.
- H2O [cytosol] + ATP [cytosol] + fe3 [extracellular] -> ADP [cytosol] + Phosphate [cytosol] + H+ [cytosol] + fe3 [cytosol]. ATP phosphohydrolase (ferric-ion-transporting) (EC 3.6.3.30, 7.2.2.e), no gene assigned.
- CO2 [extracellular] <-> CO2 [cytosol]. CO2 transporter via diffusion, no gene assigned.
- Ethanol [cytosol] <-> Ethanol [extracellular]. ethanol transport via diffusion (extracellular to periplasm), no gene assigned.
- n-Butanol [cytosol] <-> n-Butanol [extracellular]. TrnRxn_cpd03662, no gene assigned.
- Acetaldehyde [cytosol] <-> Acetaldehyde [extracellular]. acetaldehyde transport via diffusion (extracellular to periplasm), no gene assigned.
- H2 [cytosol] <-> H2 [extracellular]. hydrogen transport via diffusion (extracellular to periplasm), no gene assigned.
- H+ [extracellular] + D-Lactate [extracellular] <-> H+ [cytosol] + D-Lactate [cytosol]. D-lactate transport via proton symport (periplasm), no gene assigned.
- H2S [cytosol] <-> H2S [extracellular]. h2s transport (periplasm), no gene assigned.
- Sulfite [cytosol] <-> Sulfite [extracellular]. sulfite transport via diffusion (extracellular to periplasm), no gene assigned.
- H2S2O3 [cytosol] <-> H2S2O3 [extracellular]. thiosulfate transport via diffusion (extracellular to periplasm), no gene assigned.
- Succinate [cytosol] + H+ [cytosol] -> Succinate [extracellular] + H+ [extracellular]. Transport of succinate, extracellular (EC 2.A.56.-.-), no gene assigned.
- Sulfate [extracellular] + 2 Na+ [extracellular] -> Sulfate [cytosol] + 2 Na+ [cytosol]. sulfate transport via sodium symport, no gene assigned.
- 4 Sulfate [cytosol] + 20 H+ [extracellular] + 7 Cytochrome c2+ [cytosol] -> 10 H2O [cytosol] + Tetrathionate [cytosol] + 7 Cytochrome c3+ [cytosol]. Tetrathionate oxidase, cytochrome-c reducing, no gene assigned.
- H2O [cytosol] + ATP [cytosol] + Cu2+ [extracellular] -> ADP [cytosol] + Phosphate [cytosol] + Cu2+ [cytosol] + H+ [cytosol]. Copper transport via ABC system, encoded by DIOFOH_00745 or DIOFOH_11345 or DIOFOH_11925.
- H2O [cytosol] + ATP [cytosol] + Cu2+ [cytosol] -> ADP [cytosol] + Phosphate [cytosol] + Cu2+ [extracellular] + H+ [cytosol]. Copper-transporting ATPase (EC 3.6.3.-, 3.6.3.4, 3.A.3.-.-), encoded by DIOFOH_00745 or DIOFOH_11345 or DIOFOH_11925.
- H2O [cytosol] + ATP [cytosol] + Fe2+ [extracellular] -> ADP [cytosol] + Phosphate [cytosol] + H+ [cytosol] + Fe2+ [cytosol]. iron (II) transport via ABC system, encoded by DIOFOH_05490.
- Fe2+ [cytosol] <-> Fe2+ [extracellular]. iron (II) transport via diffusion (extracellular to periplasm), encoded by DIOFOH_05490 or DIOFOH_05490.